Pathway: Fructose and mannose metabolism - Streptomyces sp. CFMR 7
KEGG pathway scz00051
Organism: Streptomyces sp. CFMR 7 (Prokaryotes > Bacteria > Actinomycetota > Streptomyces)
Genes are placed on KEGG's reference pathway by orthology. The organism may not use every step.
Class: Metabolism > Carbohydrate metabolism

## GDP-Man biosynthesis, Fru-6P => GDP-Man (module M01000, complete in this genome)
(1) D-Fructose 6-phosphate <=> D-Mannose 6-phosphate. D-Mannose 6-phosphate <=> D-Fructose 6-phosphate (R00772, EC 5.3.1.8). Catalysed by mannose-6-phosphate isomerase: ABE83_22930.
(2) D-Mannose 6-phosphate <=> D-Mannose 1-phosphate (R01818, EC 5.4.2.8). Catalysed by phosphomannomutase: manB (ABE83_22915), ABE83_12805; mannose-1-phosphate guanylyltransferase / phosphomannomutase: ABE83_31070.
(3) D-Mannose 1-phosphate => GDP-mannose. GTP + D-Mannose 1-phosphate <=> Diphosphate + GDP-mannose (R00885, EC 2.7.7.13). Catalysed by mannose-1-phosphate guanylyltransferase: ABE83_22865; mannose-1-phosphate guanylyltransferase / phosphomannomutase: ABE83_31070.

## GDP-L-Fuc biosynthesis, GDP-Man => GDP-L-Fuc (module M01016, complete in this genome)
(1) GDP-mannose => GDP-4-dehydro-6-deoxy-D-mannose. GDP-mannose <=> GDP-4-dehydro-6-deoxy-D-mannose + H2O (R00888, EC 4.2.1.47). Catalysed by GDPmannose 4,6-dehydratase: ABE83_06605.
(2) GDP-4-dehydro-6-deoxy-D-mannose => GDP-L-fucose. GDP-L-fucose + NADP+ <=> GDP-4-dehydro-6-deoxy-D-mannose + NADPH + H+ (R05692, EC 1.1.1.271). Catalysed by GDP-L-fucose synthase: ABE83_06600.

## Further reactions
- D-Fructose => D-Fructose 6-phosphate. ATP + D-Fructose <=> ADP + D-Fructose 6-phosphate (R00760, EC 2.7.1.4). Catalysed by fructokinase: ABE83_33020.
- D-Fructose 6-phosphate => D-Fructose 1,6-bisphosphate. ATP + D-Fructose 6-phosphate <=> ADP + D-Fructose 1,6-bisphosphate (R00756, EC 2.7.1.11). Catalysed by ATP-dependent phosphofructokinase / diphosphate-dependent phosphofructokinase: ABE83_31685, ABE83_10425.
- D-Fructose 1,6-bisphosphate => D-Fructose 6-phosphate. D-Fructose 1,6-bisphosphate + H2O <=> D-Fructose 6-phosphate + Orthophosphate (R00762, EC 3.1.3.11). Catalysed by fructose-1,6-bisphosphatase II: ABE83_12210.
- D-Fructose 6-phosphate <=> D-Fructose 1,6-bisphosphate. Diphosphate + D-Fructose 6-phosphate <=> Orthophosphate + D-Fructose 1,6-bisphosphate (R00764, EC 2.7.1.90). Catalysed by ATP-dependent phosphofructokinase / diphosphate-dependent phosphofructokinase: ABE83_31685, ABE83_10425.
- D-Fructose 1,6-bisphosphate <=> D-Glyceraldehyde 3-phosphate. D-Fructose 1,6-bisphosphate <=> Glycerone phosphate + D-Glyceraldehyde 3-phosphate (R01068, EC 4.1.2.13). Catalysed by fructose-bisphosphate aldolase, class II: ABE83_19635, ABE83_00445.
- D-Glyceraldehyde 3-phosphate <=> Glycerone phosphate (R01015, EC 5.3.1.1). Catalysed by triosephosphate isomerase (TIM): ABE83_02055, ABE83_28340.
- D-Fructose 1-phosphate <=> Glycerone phosphate + D-Glyceraldehyde (R02568, EC 4.1.2.13). Catalysed by fructose-bisphosphate aldolase, class II: ABE83_19635, ABE83_00445.
- D-Fructose 1-phosphate => D-Fructose 1,6-bisphosphate. ATP + D-Fructose 1-phosphate <=> ADP + D-Fructose 1,6-bisphosphate (R13203, EC 2.7.1.56). Catalysed by 1-phosphofructokinase: ABE83_34155.
- D-Fructose => D-Fructose 1-phosphate. Protein N(pi)-phospho-L-histidine + D-Fructose <=> Protein histidine + D-Fructose 1-phosphate (R03232, EC 2.7.1.202). Catalysed by fructose PTS system EIIBC or EIIC component: ABE83_34150.
- alpha-D-Glucose <=> D-Fructose (R00878, EC 5.3.1.5). Catalysed by xylose isomerase: ABE83_04185.
- L-Fuculose 1-phosphate => (S)-Lactaldehyde + Glycerone phosphate. L-Fuculose 1-phosphate <=> Glycerone phosphate + (S)-Lactaldehyde (R02262, EC 4.1.2.17). Catalysed by L-fuculose-phosphate aldolase: ABE83_28725.
- D-Allose 6-phosphate <=> D-Allulose 6-phosphate (R09030, EC 5.3.1.6). Catalysed by ribose 5-phosphate isomerase B: ABE83_02060, ABE83_24985.
- D-Mannitol 1-phosphate <=> Mannitol. D-Mannitol 1-phosphate + H2O <=> Mannitol + Orthophosphate (R02167, EC 3.1.3.22). Catalysed by mannitol-1-/sugar-/sorbitol-6-phosphatase: ABE83_26215, ABE83_10135, ABE83_14860.

## Modules complete in this genome
- GDP-L-Fuc biosynthesis, GDP-Man => GDP-L-Fuc (M01016)
- GDP-Man biosynthesis, Fru-6P => GDP-Man (M01000)
